One subsystem of KBase model GCF_000143965.1, a genome-scale metabolic model of Desulfarculus baarsii DSM 2075: 8 reactions and 11 genes.
The model file names no subsystems; reactions are grouped by the subsystem or pathway that their identifiers have in BiGG, VMH, KEGG or MetaCyc, so a group may be only a fragment of its pathway.

1. hydrogenase (ubiquinone-8: 2 protons), EC 1.18.99.1
   2 H+ [cytosol] + H2 [cytosol] + Ubiquinone-8 [cytosol] → 2 H+ [extracellular space] + Ubiquinol-8 [cytosol]
   Genes: DEBA_RS06990 or DEBA_RS05845

2. succinate dehyrdogenase
   FADH2 + Ubiquinone-8 → FAD + H+ + Ubiquinol-8  (cytosol)
   Genes: (DEBA_RS05430 and DEBA_RS05435) or DEBA_RS05445 or DEBA_RS05440

3. quinone reductase, EC 1.6.5.2, 1.6.5.3
   NADH + H+ + 2-Demethylmenaquinone 8 → NAD + 2-Demethylmenaquinol 8  (cytosol)
   Genes: DEBA_RS00685 and DEBA_RS13250 and DEBA_RS10975

4. Hydrogenase (Demethylmenaquinone-8: 2 protons), EC 1.18.99.1
   2 H+ [cytosol] + H2 [cytosol] + 2-Demethylmenaquinone 8 [cytosol] → 2 H+ [extracellular space] + 2-Demethylmenaquinol 8 [cytosol]
   Genes: DEBA_RS06990

5. NADH dehydrogenase (menaquinone-8 & 0 protons), EC 1.6.5.3
   NADH + H+ + Menaquinone 8 → NAD + Menaquinol 8  (cytosol)
   Genes: DEBA_RS10975 and DEBA_RS00685 and DEBA_RS13250

6. cytochrome oxidase bd (menaquinol-8: 2 protons)
   0.5 O2 [cytosol] + 2 H+ [cytosol] + Menaquinol 8 [cytosol] → H2O [cytosol] + 2 H+ [extracellular space] + Menaquinone 8 [cytosol]
   Genes: DEBA_RS05845 or DEBA_RS05840 or DEBA_RS05445

7. glycerol-3-phosphate dehydrogenase (menaquinone-8), EC 1.1.99.5
   Glycerol-3-phosphate + Menaquinone 8 → Glycerone-phosphate + Menaquinol 8  (cytosol)
   Genes: DEBA_RS07545

8. Hydrogenase (menaquinone8: 2 protons), EC 1.18.99.1
   2 H+ [cytosol] + H2 [cytosol] + Menaquinone 8 [cytosol] → 2 H+ [extracellular space] + Menaquinol 8 [cytosol]
   Genes: DEBA_RS06990

Genes: DEBA_RS06990, DEBA_RS05845, DEBA_RS05430, DEBA_RS05435, DEBA_RS05445, DEBA_RS05440, DEBA_RS10975, DEBA_RS00685, DEBA_RS13250, DEBA_RS07545, DEBA_RS05840

Subsystem: Oxidative Phosphorylation